EMBL GEMs Peptoniphilus duerdenii ATCC BAA 1640: Purine and Pyrimidine Biosynthesis
Organism: Peptoniphilus duerdenii ATCC BAA 1640
20 reactions and 19 genes.
The model file names no subsystems; reactions are grouped by the subsystem or pathway that their identifiers have in BiGG, VMH, KEGG or MetaCyc, so a group may be only a fragment of its pathway.

reaction | equation | compartment | EC | gene rule | PMID
AIRC3: Phosphoribosylaminoimidazole carboxylase (mutase rxn) | 5-amino-1-(5-phospho-D-ribosyl)imidazole-4-carboxylate <=> 5-phosphoribosyl-5-carboxyaminoimidazole | cytosol | 5.4.99.18 | WP_008902263.1 | -
ASPCT: Aspartate carbamoyltransferase | L-Aspartate + Carbamoyl phosphate => N-Carbamoyl-L-aspartate + H+ + Phosphate | cytosol | 2.1.3.2 | WP_008901940.1 and WP_008901941.1 | -
DHORTS: Dihydroorotase | (S)-Dihydroorotate + H2O <=> N-Carbamoyl-L-aspartate + H+ | cytosol | 3.5.2.3 | WP_008902657.1 | -
CTPS2: CTP synthase (glutamine) | ATP + L-Glutamine + H2O + UTP => ADP + CTP + L-Glutamate + 2 H+ + Phosphate | cytosol | 6.3.4.2 | WP_008901954.1 | -
DHORD5: Dihydroorotic acid (menaquinone-8) | (S)-Dihydroorotate + Menaquinone 8 => Menaquinol 8 + Orotate | cytosol | - | WP_008901942.1 and WP_008901943.1 | -
ORPT: Orotate phosphoribosyltransferase | Orotidine 5'-phosphate + Diphosphate <=> Orotate + 5-Phospho-alpha-D-ribose 1-diphosphate | cytosol | 2.4.2.10 | WP_008902324.1 | -
GLUPRT: Glutamine phosphoribosyldiphosphate amidotransferase | L-Glutamine + H2O + 5-Phospho-alpha-D-ribose 1-diphosphate => L-Glutamate + Diphosphate + 5-Phospho-beta-D-ribosylamine | cytosol | 2.4.2.14 | WP_008901902.1 | -
PRAGSr: Phosphoribosylglycinamide synthase | ATP + Glycine + 5-Phospho-beta-D-ribosylamine <=> ADP + N1-(5-Phospho-D-ribosyl)glycinamide + H+ + Phosphate | cytosol | 6.3.4.13 | - | -
GARFT: Phosphoribosylglycinamide formyltransferase | 10-Formyltetrahydrofolate + N1-(5-Phospho-D-ribosyl)glycinamide <=> N2-Formyl-N1-(5-phospho-D-ribosyl)glycinamide + H+ + 5,6,7,8-Tetrahydrofolate | cytosol | 2.1.2.2 | WP_008901904.1 | -
PRFGS: Phosphoribosylformylglycinamidine synthase | ATP + N2-Formyl-N1-(5-phospho-D-ribosyl)glycinamide + L-Glutamine + H2O => ADP + 2-(Formamido)-N1-(5-phospho-D-ribosyl)acetamidine + L-Glutamate + H+ + Phosphate | cytosol | 6.3.5.3 | WP_008901206.1 | -
PRAIS: Phosphoribosylaminoimidazole synthase | ATP + 2-(Formamido)-N1-(5-phospho-D-ribosyl)acetamidine => ADP + 5-amino-1-(5-phospho-D-ribosyl)imidazole + 2 H+ + Phosphate | cytosol | 6.3.3.1 | WP_040551329.1 | -
AIRC2: Phosphoribosylaminoimidazole carboxylase | 5-amino-1-(5-phospho-D-ribosyl)imidazole + ATP + Bicarbonate => 5-phosphoribosyl-5-carboxyaminoimidazole + ADP + H+ + Phosphate | cytosol | 6.3.4.18 | WP_008902263.1 | -
AICART: Phosphoribosylaminoimidazolecarboxamide formyltransferase | 10-Formyltetrahydrofolate + 5-Amino-1-(5-Phospho-D-ribosyl)imidazole-4-carboxamide <=> 5-Formamido-1-(5-phospho-D-ribosyl)imidazole-4-carboxamide + 5,6,7,8-Tetrahydrofolate | cytosol | 2.1.2.3 | WP_008901905.1 | -
IMPC: IMP cyclohydrolase | H2O + IMP <=> 5-Formamido-1-(5-phospho-D-ribosyl)imidazole-4-carboxamide | cytosol | 3.5.4.10 | WP_008901905.1 | -
IMPD: IMP dehydrogenase | H2O + IMP + NAD+ => H+ + NADH + Xanthosine 5'-phosphate | cytosol | 1.1.1.205 | WP_008902283.1 | -
GMPS2: GMP synthase | ATP + L-Glutamine + H2O + Xanthosine 5'-phosphate => AMP + L-Glutamate + GMP + 2 H+ + Diphosphate | cytosol | 6.3.5.2 | WP_008901862.1 | -
GK2: Guanylate kinase  GMPdATP | DATP + GMP <=> DADP + GDP | cytosol | 2.7.4.8 | WP_008901543.1 or WP_008902689.1 | -
OMPDC: Orotidine-5'-phosphate decarboxylase | H+ + Orotidine 5'-phosphate => CO2 + UMP | cytosol | 4.1.1.23 | WP_008902325.1 | -
PRASCSi: Phosphoribosylaminoimidazolesuccinocarboxamide synthase | 5-amino-1-(5-phospho-D-ribosyl)imidazole-4-carboxylate + L-Aspartate + ATP => (S)-2-[5-Amino-1-(5-phospho-D-ribosyl)imidazole-4-carboxamido]succinate + ADP + H+ + Phosphate | cytosol | 6.3.2.6 | WP_023060224.1 | -
ADSL2r: Adenylosuccinate lyase | (S)-2-[5-Amino-1-(5-phospho-D-ribosyl)imidazole-4-carboxamido]succinate <=> 5-Amino-1-(5-Phospho-D-ribosyl)imidazole-4-carboxamide + Fumarate | cytosol | 4.3.2.2 | - | -

Genes: WP_008901905.1, WP_008902263.1, WP_008901940.1, WP_008901941.1, WP_008901954.1, WP_008901942.1, WP_008901943.1, WP_008902657.1, WP_008901904.1, WP_008901543.1, WP_008902689.1, WP_008901902.1, WP_008901862.1, WP_008902283.1, WP_008902325.1, WP_008902324.1, WP_040551329.1, WP_023060224.1, WP_008901206.1